Cardiolipin Biosynthesis CL(8:0/i-13:0/i-19:0/23:0) (SMP0433162)

Organism: Mus musculus
Category: Metabolite Pathway / Metabolic

Summary
Cardiolipin (CL) is an important component of the inner mitochondrial membrane where it constitutes about 20% of the total lipid composition. It is essential for the optimal function of numerous enzymes that are involved in mitochondrial energy metabolism (Wikipedia). Cardiolipin biosynthesis occurs mainly in the mitochondria, but there also exists an alternative synthesis route for CDP-diacylglycerol that takes place in the endoplasmic reticulum. This second route may supplement this pathway. All membrane-localized enzymes are coloured dark green in the image. First, dihydroxyacetone phosphate (or glycerone phosphate) from glycolysis is used by the cytosolic enzyme glycerol-3-phosphate dehydrogenase [NAD(+)] to synthesize sn-glycerol 3-phosphate. Second, the mitochondrial outer membrane enzyme glycerol-3-phosphate acyltransferase esterifies an acyl-group to the sn-1 position of sn-glycerol 3-phosphate to form 1-acyl-sn-glycerol 3-phosphate (lysophosphatidic acid or LPA). Third, the enzyme 1-acyl-sn-glycerol-3-phosphate acyltransferase converts LPA into phosphatidic acid (PA or 1,2-diacyl-sn-glycerol 3-phosphate) by esterifying an acyl-group to the sn-2 position of the glycerol backbone. PA is then transferred to the inner mitochondrial membrane to continue cardiolipin synthesis. Fourth, magnesium-dependent phosphatidate cytidylyltransferase catalyzes the conversion of PA into CDP-diacylglycerol. Fifth, CDP-diacylglycerol--glycerol-3-phosphate 3-phosphatidyltransferase synthesizes phosphatidylglycerophosphate (PGP). Sixth, phosphatidylglycerophosphatase and protein-tyrosine phosphatase dephosphorylates PGP to form phosphatidylglycerol (PG). Last, cardiolipin synthase catalyzes the synthesis of cardiolipin by transferring a phosphatidyl group from a second CDP-diacylglycerol to PG. It requires a divalent metal cation cofactor.

Proteins
Glycerol-3-phosphate dehydrogenase [NAD(+)], cytoplasmic (Gpd1, P13707); Glycerol-3-phosphate dehydrogenase [NAD(+)], cytoplasmic (Gpd1, Q5DTS5); 1-Acyl-sn-glycerol-3-phosphate acyltransferase epsilon (Agpat5, Q9D1E8); 1-acyl-sn-glycerol-3-phosphate acyltransferase epsilon (Agpat5, Q8CGN6); Phosphatidate cytidylyltransferase 2 (Cds2, Q99L43); Phosphatidate cytidylyltransferase 2 (Cds2, Q6NSU1); CDP-diacylglycerol--glycerol-3-phosphate 3-phosphatidyltransferase, mitochondrial (Pgs1, Q8BHF7); CDP-diacylglycerol--glycerol-3-phosphate 3-phosphatidyltransferase, mitochondrial (Pgs1, Q8R4R7); Phosphatidylglycerophosphatase and protein-tyrosine phosphatase 1 (Ptpmt1, Q66GT5); Phosphatidylglycerophosphatase and protein-tyrosine phosphatase 1 (Ptpmt1, Q9D622); Glycerol-3-phosphate acyltransferase; Cardiolipin synthase

Genes in the diagram
Gpam, Crls1

Metabolites
Coenzyme A; Cytidine monophosphate; Cytidine triphosphate; Dihydroxyacetone phosphate; Glycerol 3-phosphate; Hydrogen Ion; Isotridecanoyl-CoA; LysoPA(8:0/0:0); NAD; NADH; Octanoyl-CoA; PA(8:0/i-13:0); PG(16:0/16:0); Phosphate; Pyrophosphate; Water

Reactions among these elements
1. Dihydroxyacetone phosphate + NADH => Glycerol 3-phosphate + NAD; catalysed by Glycerol-3-phosphate dehydrogenase [NAD(+)], cytoplasmic (Gpd1)
2. Octanoyl-CoA + Glycerol 3-phosphate => Coenzyme A + LysoPA(8:0/0:0); catalysed by Glycerol-3-phosphate acyltransferase (Gpam)
3. LysoPA(8:0/0:0) + Isotridecanoyl-CoA => Coenzyme A + PA(8:0/i-13:0); catalysed by 1-Acyl-sn-glycerol-3-phosphate acyltransferase epsilon

References
PMID 3027100, PMID 3755721, PMID 3015943, PMID 1721057, PMID 16682971, PMID 16141072